One subsystem of UACC_62_Zielinski_2017_core (PhysiCelldFBA/dfba_sbml_models), a genome-scale metabolic model of Homo sapiens: 8 reactions and 9 genes.
The model file names no subsystems; reactions are grouped by the subsystem or pathway that their identifiers have in BiGG, VMH, KEGG or MetaCyc, so a group may be only a fragment of its pathway.

1. glucose 6-phosphate dehydrogenase, EC 1.1.1.363, 1.1.1.49
   D-Glucose 6-phosphate + NADP+ => 6-phospho-D-glucono-1,5-lactone + H+ + NADPH  (cytosol)
   Genes: G6PD

2. 6-phosphogluconolactonase, EC 3.1.1.31
   6-phospho-D-glucono-1,5-lactone + H2O => 6-Phospho-D-gluconate + H+  (cytosol)
   Genes: PGLS

3. Phosphogluconate Dehydrogenase
   3 6-Phospho-D-gluconate + 3 NADP+ => 3 CO2 + 3 NADPH + 3 D-Ribulose 5-phosphate  (cytosol)
   Genes: PGD

4. ribulose 5-phosphate 3-epimerase, EC 5.1.3.1
   D-Ribulose 5-phosphate <=> D-Xylulose 5-phosphate  (cytosol)
   Genes: RPE or RPE

5. transketolase, EC 2.2.1.1
   alpha-D-Ribose 5-phosphate + D-Xylulose 5-phosphate <=> Glyceraldehyde 3-phosphate + Sedoheptulose 7-phosphate  (cytosol)
   Genes: TKT or TKTL1 or TKTL2

6. transaldolase, EC 2.2.1.2
   Glyceraldehyde 3-phosphate + Sedoheptulose 7-phosphate <=> D-Erythrose 4-phosphate + D-Fructose 6-phosphate  (cytosol)
   Genes: TALDO1

7. transketolase, EC 2.2.1.1
   D-Erythrose 4-phosphate + D-Xylulose 5-phosphate <=> D-Fructose 6-phosphate + Glyceraldehyde 3-phosphate  (cytosol)
   Genes: TKT or TKTL1 or TKTL2

8. ribose-5-phosphate isomerase, EC 5.3.1.6
   alpha-D-Ribose 5-phosphate <=> D-Ribulose 5-phosphate  (cytosol)
   Genes: RPIA

Subsystem: Pentose phosphate pathway